A KEGG organism pathway
Organism: Quercus lobata (valley oak) (Eukaryotes > Plants > Eudicots > Beech family)
Genes are placed on KEGG's reference pathway by orthology. The organism may not use every step.
Only part of this genome's gene assignments is listed here. (part 2 of 14)

[Reaction sequence 6 (genes listed for only part of it)]
2. trans-Cinnamate <=> 4-Coumarate. trans-Cinnamate + [Reduced NADPH---hemoprotein reductase] + Oxygen <=> 4-Coumarate + [Oxidized NADPH---hemoprotein reductase] + H2O (R02253, EC 1.14.14.91). Catalysed by trans-cinnamate 4-monooxygenase: 115957238, 115967336, C4H (115984444).
3. New starting compound: L-Tyrosine <=> 4-Coumarate. Reaction R00737.
4. 4-Coumarate <=> p-Coumaroyl-CoA. ATP + 4-Coumarate + CoA <=> AMP + Diphosphate + p-Coumaroyl-CoA (R01616, EC 6.2.1.12). Catalysed by 4-coumarate--CoA ligase: 115952084, 115959909, 115964073, 115972178, 115976487, 115976493, 115977413, ACOS5 (115979124), 115980792, 115980803, 115991786, 115991962.
5. p-Coumaroyl-CoA <=> 4-Hydroxycinnamyl aldehyde. 4-Hydroxycinnamyl aldehyde + CoA + NADP+ <=> p-Coumaroyl-CoA + NADPH + H+ (R01615, EC 1.2.1.44). Catalysed by cinnamoyl-CoA reductase: 115970899, 115975188, 115975195, 115986507, CCR2 (115991836).
6. 4-Hydroxycinnamyl aldehyde <=> 4-Coumaryl alcohol. 4-Hydroxycinnamyl aldehyde + NADPH + H+ <=> 4-Coumaryl alcohol + NADP+ (R07437, EC 1.1.1.195). Catalysed by cinnamyl-alcohol dehydrogenase: 115959513, 115968738, 115972313, 115973358, 115973359, 115975137, 115975139, 115978283, 115994716; cinnamyl-alcohol dehydrogenase: 115975074.
7. From the product of step 4: p-Coumaroyl-CoA <=> 4-Coumaroylshikimate. p-Coumaroyl-CoA + Shikimate <=> CoA + 4-Coumaroylshikimate (R02416, EC 2.3.1.133). Catalysed by shikimate O-hydroxycinnamoyltransferase: 115950297, 115951637, 115953877, 115953924, 115961871, 115961872, 115962977, 115964240, 115964895, SHT (115968664), 115969064, 115969075, 115973541, 115978811, 115980690, 115981097, 115981099, 115982090, 115988388, 115988655, HCT (115989730), 115990643, 115990646, 115990700, 115990711, 115990712, 115990716, 115990718, GLC (115991958).
8. 4-Coumaroylshikimate <=> 5-O-Caffeoylshikimic acid. 4-Coumaroylshikimate + [Reduced NADPH---hemoprotein reductase] + Oxygen <=> 5-O-Caffeoylshikimic acid + [Oxidized NADPH---hemoprotein reductase] + H2O (R06582, EC 1.14.14.96). Catalysed by 5-O-(4-coumaroyl)-D-quinate 3'-monooxygenase: CYP98A3 (115953326).
9. 5-O-Caffeoylshikimic acid <=> Caffeoyl-CoA. 5-O-Caffeoylshikimic acid + CoA <=> Caffeoyl-CoA + Shikimate (R07433, EC 2.3.1.133). Catalysed by shikimate O-hydroxycinnamoyltransferase: 115950297, 115951637, 115953877, 115953924, 115961871, 115961872, 115962977, 115964240, 115964895, SHT, 115969064, 115969075, 115973541, 115978811, 115980690, 115981097, 115981099, 115982090, 115988388, 115988655, HCT, 115990643, 115990646, 115990700, 115990711, 115990712, 115990716, 115990718, GLC.
10. Caffeoyl-CoA <=> Feruloyl-CoA. S-Adenosyl-L-methionine + Caffeoyl-CoA <=> S-Adenosyl-L-homocysteine + Feruloyl-CoA (R01942, EC 2.1.1.104). Catalysed by caffeoyl-CoA O-methyltransferase: 115968823, 115976158, 115976159, 115976161, 115976162, 115976164, 115976166, 115976167, 115995011.
11. Feruloyl-CoA <=> Coniferyl aldehyde. Coniferyl aldehyde + CoA + NADP+ <=> Feruloyl-CoA + NADPH + H+ (R02193, EC 1.2.1.44). Catalysed by cinnamoyl-CoA reductase: 115970899, 115975188, 115975195, 115986507, CCR2.
12. Coniferyl aldehyde <=> Coniferyl alcohol. Coniferyl alcohol + NADP+ <=> Coniferyl aldehyde + NADPH + H+ (R02593, EC 1.1.1.195). Catalysed by cinnamyl-alcohol dehydrogenase: 115959513, 115968738, 115972313, 115973358, 115973359, 115975137, 115975139, 115978283, 115994716; cinnamyl-alcohol dehydrogenase: 115975074.
13. From the product of step 11: Coniferyl aldehyde <=> 5-Hydroxyconiferaldehyde. Coniferyl aldehyde + NADPH + H+ + Oxygen <=> 5-Hydroxyconiferaldehyde + NADP+ + H2O (R06572, EC 1.14.13.-). Catalysed by ferulate-5-hydroxylase: 115966971, 115969423, 115995236.
14. 5-Hydroxyconiferaldehyde <=> Sinapoyl aldehyde. 5-Hydroxyconiferaldehyde + S-Adenosyl-L-methionine <=> Sinapoyl aldehyde + S-Adenosyl-L-homocysteine (R06576, EC 2.1.1.68). Catalysed by caffeic acid 3-O-methyltransferase / acetylserotonin O-methyltransferase / flavone 3'-O-methyltransferase: 115954874, 115954921, 115956983, 115956988, 115957251, 115958367, 115958535, OMT1 (115959905), 115960109, 115960477, 115960695, 115961310, 115965516, 115974993, 115975154, 115975406, 115975407, 115977818, 115977827, 115983734, 115994059.
15. Sinapoyl aldehyde <=> Sinapyl alcohol. Sinapyl alcohol + NADP+ <=> Sinapoyl aldehyde + NADPH + H+ (R03918, EC 1.1.1.195). Catalysed by cinnamyl-alcohol dehydrogenase: 115959513, 115968738, 115972313, 115973358, 115973359, 115975137, 115975139, 115978283, 115994716; cinnamyl-alcohol dehydrogenase: 115975074.

[Reaction sequence 7]
1. Phytyl diphosphate + Homogentisate <=> 2-Methyl-6-phytylquinol. Phytyl diphosphate + Homogentisate <=> 2-Methyl-6-phytylquinol + Diphosphate + CO2 (R07500, EC 2.5.1.115). Catalysed by homogentisate phytyltransferase / homogentisate geranylgeranyltransferase: HPT1 (115977448), 115978355.
2. 2-Methyl-6-phytylquinol <=> 2,3-Dimethyl-5-phytylquinol. 2-Methyl-6-phytylquinol + S-Adenosyl-L-methionine <=> 2,3-Dimethyl-5-phytylquinol + S-Adenosyl-L-homocysteine (R07501, EC 2.1.1.295). Catalysed by MPBQ/MSBQ methyltransferase: APG1 (115971346), 115994415.
3. 2,3-Dimethyl-5-phytylquinol <=> gamma-Tocopherol (R07502, EC 5.5.1.24). Catalysed by tocopherol cyclase: VTE1 (115971144).
4. gamma-Tocopherol <=> alpha-Tocopherol. S-Adenosyl-L-methionine + gamma-Tocopherol <=> S-Adenosyl-L-homocysteine + alpha-Tocopherol (R07236, EC 2.1.1.95). Catalysed by tocopherol O-methyltransferase: 115960404, 115960524.
5. From the product of step 1: 2-Methyl-6-phytylquinol <=> delta-Tocopherol (R07503, EC 5.5.1.24). Catalysed by tocopherol cyclase: VTE1.
6. delta-Tocopherol <=> beta-Tocopherol. delta-Tocopherol + S-Adenosyl-L-methionine <=> beta-Tocopherol + S-Adenosyl-L-homocysteine (R07504, EC 2.1.1.95). Catalysed by tocopherol O-methyltransferase: 115960404, 115960524.
7. From the substrate of step 1: Geranylgeranyl diphosphate + Homogentisate <=> 6-Geranylgeranyl-2-methylbenzene-1,4-diol. Geranylgeranyl diphosphate + Homogentisate <=> Diphosphate + 6-Geranylgeranyl-2-methylbenzene-1,4-diol + CO2 (R10708, EC 2.5.1.116). Catalysed by homogentisate phytyltransferase / homogentisate geranylgeranyltransferase: HPT1, 115978355.
8. 6-Geranylgeranyl-2-methylbenzene-1,4-diol <=> 6-Geranylgeranyl-2,3-dimethylbenzene-1,4-diol. S-Adenosyl-L-methionine + 6-Geranylgeranyl-2-methylbenzene-1,4-diol <=> S-Adenosyl-L-homocysteine + 6-Geranylgeranyl-2,3-dimethylbenzene-1,4-diol (R10710, EC 2.1.1.295). Catalysed by MPBQ/MSBQ methyltransferase: APG1, 115994415.
9. 6-Geranylgeranyl-2,3-dimethylbenzene-1,4-diol <=> gamma-Tocotrienol. gamma-Tocotrienol <=> 6-Geranylgeranyl-2,3-dimethylbenzene-1,4-diol (R10624, EC 5.5.1.24). Catalysed by tocopherol cyclase: VTE1.
10. gamma-Tocotrienol <=> alpha-Tocotrienol. S-Adenosyl-L-methionine + gamma-Tocotrienol <=> S-Adenosyl-L-homocysteine + alpha-Tocotrienol (R10491, EC 2.1.1.95). Catalysed by tocopherol O-methyltransferase: 115960404, 115960524.
11. From the product of step 7: 6-Geranylgeranyl-2-methylbenzene-1,4-diol <=> delta-Tocotrienol. delta-Tocotrienol <=> 6-Geranylgeranyl-2-methylbenzene-1,4-diol (R10623, EC 5.5.1.24). Catalysed by tocopherol cyclase: VTE1.
12. delta-Tocotrienol <=> beta-Tocotrienol. S-Adenosyl-L-methionine + delta-Tocotrienol <=> S-Adenosyl-L-homocysteine + beta-Tocotrienol (R10492, EC 2.1.1.95). Catalysed by tocopherol O-methyltransferase: 115960404, 115960524.

[Reaction sequence 8 (genes listed for only part of it)]
1. GTP <=> Formamidopyrimidine nucleoside triphosphate. GTP + H2O <=> Formamidopyrimidine nucleoside triphosphate (R00428, EC 3.5.4.16). Catalysed by GTP cyclohydrolase IA: 115960591.
2. Formamidopyrimidine nucleoside triphosphate <=> 2,5-Diaminopyrimidine nucleoside triphosphate. Formamidopyrimidine nucleoside triphosphate + H2O <=> 2,5-Diaminopyrimidine nucleoside triphosphate + Formate (R05046, EC 3.5.4.16). Catalysed by GTP cyclohydrolase IA: 115960591.
3. 2,5-Diaminopyrimidine nucleoside triphosphate <=> 2,5-Diamino-6-(5'-triphosphoryl-3',4'-trihydroxy-2'-oxopentyl)-amino-4-oxopyrimidine (R05048, EC 3.5.4.16). Catalysed by GTP cyclohydrolase IA: 115960591.
4. 2,5-Diamino-6-(5'-triphosphoryl-3',4'-trihydroxy-2'-oxopentyl)-amino-4-oxopyrimidine <=> 7,8-Dihydroneopterin 3'-triphosphate. 7,8-Dihydroneopterin 3'-triphosphate + H2O <=> 2,5-Diamino-6-(5'-triphosphoryl-3',4'-trihydroxy-2'-oxopentyl)-amino-4-oxopyrimidine (R04639, EC 3.5.4.16). Catalysed by GTP cyclohydrolase IA: 115960591.
5. 7,8-Dihydroneopterin 3'-triphosphate <=> Dihydroneopterin phosphate. Reaction R04638.
6. Dihydroneopterin phosphate <=> 7,8-Dihydroneopterin. Reaction R04621.
- Alternative to steps 5-6: 7,8-Dihydroneopterin 3'-triphosphate <=> 7,8-Dihydroneopterin. 7,8-Dihydroneopterin 3'-triphosphate + 3 H2O <=> 7,8-Dihydroneopterin + 3 Orthophosphate (R04620, EC 3.1.3.1). Catalysed by alkaline phosphatase D: 115974739.
7. 7,8-Dihydroneopterin <=> 6-(Hydroxymethyl)-7,8-dihydropterin. 7,8-Dihydroneopterin <=> Glycolaldehyde + 6-(Hydroxymethyl)-7,8-dihydropterin (R03504, EC 4.1.2.25). Catalysed by 7,8-dihydroneopterin aldolase/epimerase/oxygenase: 115953550, 115962697, 115976736.
8. 6-(Hydroxymethyl)-7,8-dihydropterin <=> 6-Hydroxymethyl-7,8-dihydropterin diphosphate. ATP + 6-(Hydroxymethyl)-7,8-dihydropterin <=> AMP + 6-Hydroxymethyl-7,8-dihydropterin diphosphate (R03503, EC 2.7.6.3). Catalysed by 2-amino-4-hydroxy-6-hydroxymethyldihydropteridine diphosphokinase / dihydropteroate synthase: 115977225, 115979054.
9. From the product of step 7: 6-(Hydroxymethyl)-7,8-dihydropterin <=> Dihydropteroate. 6-(Hydroxymethyl)-7,8-dihydropterin + 4-Aminobenzoate <=> Dihydropteroate + H2O (R03066, EC 2.5.1.15). Catalysed by 2-amino-4-hydroxy-6-hydroxymethyldihydropteridine diphosphokinase / dihydropteroate synthase: 115977225, 115979054.
10. From the product of step 8: 6-Hydroxymethyl-7,8-dihydropterin diphosphate <=> Dihydropteroate. 6-Hydroxymethyl-7,8-dihydropterin diphosphate + 4-Aminobenzoate <=> Diphosphate + Dihydropteroate (R03067, EC 2.5.1.15). Catalysed by 2-amino-4-hydroxy-6-hydroxymethyldihydropteridine diphosphokinase / dihydropteroate synthase: 115977225, 115979054.
11. Dihydropteroate <=> Dihydrofolate. ATP + Dihydropteroate + L-Glutamate <=> ADP + Orthophosphate + Dihydrofolate (R02237, EC 6.3.2.12, 6.3.2.17). Catalysed by folylpolyglutamate synthase: DFC (115952738), 115957818, 115958174; dihydrofolate synthase: GLA1 (115959397).
12. Dihydrofolate <=> Tetrahydrofolate. Tetrahydrofolate + NAD+ <=> Dihydrofolate + NADH + H+ (R00936, EC 1.5.1.3). Catalysed by dihydrofolate reductase / thymidylate synthase: 115967528, 115974377. Alternatively: Tetrahydrofolate + NADP+ <=> Dihydrofolate + NADPH + H+ (R00939, EC 1.5.1.3). Catalysed by dihydrofolate reductase / thymidylate synthase: 115967528, 115974377.

[Reaction sequence 9]
1. beta-D-Glucose 6-phosphate <=> D-Glucono-1,5-lactone 6-phosphate. beta-D-Glucose 6-phosphate + NADP+ <=> D-Glucono-1,5-lactone 6-phosphate + NADPH + H+ (R02736, EC 1.1.1.363, 1.1.1.49). Catalysed by glucose-6-phosphate 1-dehydrogenase: G6PD1 (115955533), G6PD5 (115976510), 115981790, 115981889, G6PD2 (115982131), 115987935. Alternatively: beta-D-Glucose 6-phosphate + NAD+ <=> D-Glucono-1,5-lactone 6-phosphate + NADH + H+ (R10907, EC 1.1.1.363). Catalysed by glucose-6-phosphate 1-dehydrogenase: G6PD1, G6PD5, 115981790, 115981889, G6PD2, 115987935.
2. D-Glucono-1,5-lactone 6-phosphate <=> 6-Phospho-D-gluconate. D-Glucono-1,5-lactone 6-phosphate + H2O <=> 6-Phospho-D-gluconate (R02035, EC 3.1.1.31). Catalysed by 6-phosphogluconolactonase: 115962092, PGL1 (115979056), 115991846.
3. 6-Phospho-D-gluconate <=> D-Ribulose 5-phosphate. 6-Phospho-D-gluconate + NADP+ <=> D-Ribulose 5-phosphate + CO2 + NADPH + H+ (R01528, EC 1.1.1.44). Catalysed by 6-phosphogluconate dehydrogenase: 115976183, 115976846. Alternatively: 6-Phospho-D-gluconate + NAD+ <=> D-Ribulose 5-phosphate + CO2 + NADH + H+ (R10221, EC 1.1.1.343). Catalysed by 6-phosphogluconate dehydrogenase: 115976183, 115976846.
4. D-Ribulose 5-phosphate <=> D-Xylulose 5-phosphate (R01529, EC 5.1.3.1). Catalysed by ribulose-phosphate 3-epimerase: RPE (115963613), 115976463.
5. From the product of step 3: D-Ribulose 5-phosphate <=> D-Ribose 5-phosphate. D-Ribose 5-phosphate <=> D-Ribulose 5-phosphate (R01056, EC 5.3.1.6). Catalysed by ribose 5-phosphate isomerase A: 115953315, 115974092, EMB3119 (115980040), 115992133.
6. D-Ribose 5-phosphate + D-Xylulose 5-phosphate <=> Sedoheptulose 7-phosphate + D-Glyceraldehyde 3-phosphate. Sedoheptulose 7-phosphate + D-Glyceraldehyde 3-phosphate <=> D-Ribose 5-phosphate + D-Xylulose 5-phosphate (R01641, EC 2.2.1.1). Catalysed by transketolase: 115955210.
7. Sedoheptulose 7-phosphate + D-Glyceraldehyde 3-phosphate <=> D-Erythrose 4-phosphate + D-Fructose 6-phosphate (R08575, EC 2.2.1.2). Catalysed by transaldolase: 115962235, 115971770, TRA2 (115982023).
8. D-Erythrose 4-phosphate + D-Xylulose 5-phosphate <=> D-Fructose 6-phosphate + D-Glyceraldehyde 3-phosphate. D-Fructose 6-phosphate + D-Glyceraldehyde 3-phosphate <=> D-Erythrose 4-phosphate + D-Xylulose 5-phosphate (R01067, EC 2.2.1.1). Catalysed by transketolase: 115955210.
9. D-Fructose 6-phosphate <=> alpha-D-Glucose 6-phosphate. alpha-D-Glucose 6-phosphate <=> D-Fructose 6-phosphate (R13199, EC 5.3.1.9). Catalysed by glucose-6-phosphate isomerase: PGI1 (115959898), 115974322.
10. alpha-D-Glucose 6-phosphate <=> beta-D-Glucose 6-phosphate (R02739, EC 5.1.3.15, 5.3.1.9). Catalysed by glucose-6-phosphate 1-epimerase: 115968156, 115975343, 115978258, 115987864, 115988337, 115994743; glucose-6-phosphate isomerase: PGI1, 115974322.

[Reaction sequence 10]
1. Pyruvate <=> (S)-2-Acetolactate. (S)-2-Acetolactate + CO2 <=> 2 Pyruvate (R00226, EC 2.2.1.6). Catalysed by acetolactate synthase I/II/III large subunit: CSR1 (115962671), 115964095; acetolactate synthase I/III small subunit: 115963991, VAT1 (115992055).
2. (S)-2-Acetolactate <=> 3-Hydroxy-3-methyl-2-oxobutanoic acid (R05071, EC 1.1.1.86). Catalysed by ketol-acid reductoisomerase: 115955584, 115967947.
3. 3-Hydroxy-3-methyl-2-oxobutanoic acid => (R)-2,3-Dihydroxy-3-methylbutanoate. (R)-2,3-Dihydroxy-3-methylbutanoate + NADP+ <=> 3-Hydroxy-3-methyl-2-oxobutanoic acid + NADPH + H+ (R04440, EC 1.1.1.86). Catalysed by ketol-acid reductoisomerase: 115955584, 115967947.
- Alternative to steps 2-3: (S)-2-Acetolactate => (R)-2,3-Dihydroxy-3-methylbutanoate. (R)-2,3-Dihydroxy-3-methylbutanoate + NADP+ <=> (S)-2-Acetolactate + NADPH + H+ (R04439, EC 1.1.1.86). Catalysed by ketol-acid reductoisomerase: 115955584, 115967947.
4. (R)-2,3-Dihydroxy-3-methylbutanoate <=> 3-Methyl-2-oxobutanoic acid. (R)-2,3-Dihydroxy-3-methylbutanoate <=> 3-Methyl-2-oxobutanoic acid + H2O (R04441, EC 4.2.1.9). Catalysed by dihydroxy-acid dehydratase: 115953397, 115995084.
5. 3-Methyl-2-oxobutanoic acid <=> L-Valine. L-Valine + 2-Oxoglutarate <=> 3-Methyl-2-oxobutanoic acid + L-Glutamate (R01214, EC 2.6.1.42). Catalysed by branched-chain amino acid aminotransferase: 115968947, 115969638, 115969639, 115973043, 115973061, BCAT3 (115994905).
6. New starting compound: 2-Oxobutanoate <=> (S)-2-Aceto-2-hydroxybutanoate. Pyruvate + 2-Oxobutanoate <=> (S)-2-Aceto-2-hydroxybutanoate + CO2 (R08648, EC 2.2.1.6). Catalysed by acetolactate synthase I/II/III large subunit: CSR1, 115964095; acetolactate synthase I/III small subunit: 115963991, VAT1.
7. (S)-2-Aceto-2-hydroxybutanoate <=> (R)-3-Hydroxy-3-methyl-2-oxopentanoate (R05069, EC 1.1.1.86). Catalysed by ketol-acid reductoisomerase: 115955584, 115967947.
8. (R)-3-Hydroxy-3-methyl-2-oxopentanoate => (R)-2,3-Dihydroxy-3-methylpentanoate. (R)-2,3-Dihydroxy-3-methylpentanoate + NADP+ <=> (R)-3-Hydroxy-3-methyl-2-oxopentanoate + NADPH + H+ (R05068, EC 1.1.1.86). Catalysed by ketol-acid reductoisomerase: 115955584, 115967947.
9. (R)-2,3-Dihydroxy-3-methylpentanoate <=> (S)-3-Methyl-2-oxopentanoic acid. (R)-2,3-Dihydroxy-3-methylpentanoate <=> (S)-3-Methyl-2-oxopentanoic acid + H2O (R05070, EC 4.2.1.9). Catalysed by dihydroxy-acid dehydratase: 115953397, 115995084.
10. (S)-3-Methyl-2-oxopentanoic acid <=> L-Isoleucine. L-Isoleucine + 2-Oxoglutarate <=> (S)-3-Methyl-2-oxopentanoic acid + L-Glutamate (R02199, EC 2.6.1.42). Catalysed by branched-chain amino acid aminotransferase: 115968947, 115969638, 115969639, 115973043, 115973061, BCAT3.

[Reaction sequence 11]
1. alpha-D-Glucose <=> alpha-D-Glucose 6-phosphate. ATP + alpha-D-Glucose <=> ADP + alpha-D-Glucose 6-phosphate (R01786, EC 2.7.1.1). Catalysed by hexokinase: 115950234, HXK3 (115974487), HXK2 (115975626), 115981819, 115992945.
2. alpha-D-Glucose 6-phosphate <=> D-Fructose 6-phosphate. Reaction R13199 (PGI1, 115974322), as in step 9 of reaction sequence 9.
3. D-Fructose 6-phosphate <=> D-Fructose 1,6-bisphosphate. ATP + D-Fructose 6-phosphate <=> ADP + D-Fructose 1,6-bisphosphate (R00756, EC 2.7.1.11). Catalysed by 6-phosphofructokinase 1: PFK4 (115959997), PFK6 (115971162), 115975603, PFK2 (115988729), 115989474, PFK5 (115995388).
4. D-Fructose 1,6-bisphosphate <=> Glycerone phosphate + D-Glyceraldehyde 3-phosphate (R01068, EC 4.1.2.13). Catalysed by fructose-bisphosphate aldolase, class I: 115952726, FBA6 (115952809), 115954797, 115969500, PDE345 (115974730).
5. Glycerone phosphate <=> D-Glyceraldehyde 3-phosphate. D-Glyceraldehyde 3-phosphate <=> Glycerone phosphate (R01015, EC 5.3.1.1). Catalysed by triosephosphate isomerase (TIM): TPI (115955876), TIM (115968306), 115986841.
6. D-Glyceraldehyde 3-phosphate <=> 3-Phospho-D-glyceroyl phosphate. D-Glyceraldehyde 3-phosphate + Orthophosphate + NAD+ <=> 3-Phospho-D-glyceroyl phosphate + NADH + H+ (R01061, EC 1.2.1.12). Catalysed by glyceraldehyde 3-phosphate dehydrogenase (phosphorylating): 115960803, 115965423, 115971110, 115976506, 115982308, 115987273. Alternatively: D-Glyceraldehyde 3-phosphate + Orthophosphate + NADP+ <=> 3-Phospho-D-glyceroyl phosphate + NADPH + H+ (R01063, EC 1.2.1.13). Catalysed by glyceraldehyde-3-phosphate dehydrogenase (NADP+) (phosphorylating): GAPB (115974679), 115976310, 115981991.
7. 3-Phospho-D-glyceroyl phosphate <=> 3-Phospho-D-glycerate. ATP + 3-Phospho-D-glycerate <=> ADP + 3-Phospho-D-glyceroyl phosphate (R01512, EC 2.7.2.3). Catalysed by phosphoglycerate kinase: 115953360, 115967942, 115969526, 115972249, 115986529, 115986530.
8. 3-Phospho-D-glycerate <=> 2-Phospho-D-glycerate. 2-Phospho-D-glycerate <=> 3-Phospho-D-glycerate (R01518, EC 5.4.2.11, 5.4.2.12). Catalysed by 2,3-bisphosphoglycerate-dependent phosphoglycerate mutase: 115972629, 115994150; 2,3-bisphosphoglycerate-independent phosphoglycerate mutase: 115953623, 115954105; 2,3-bisphosphoglycerate-dependent phosphoglycerate mutase: 115978703, 115995174.
9. 2-Phospho-D-glycerate <=> Phosphoenolpyruvate. 2-Phospho-D-glycerate <=> Phosphoenolpyruvate + H2O (R00658, EC 4.2.1.11). Catalysed by enolase 1/2/3: 115953299, ENO1 (115965505), 115971384, ENOC (115985914).
10. Phosphoenolpyruvate <=> Pyruvate. ATP + Pyruvate <=> ADP + Phosphoenolpyruvate (R00200, EC 2.7.1.40). Catalysed by pyruvate kinase: 115952263, 115953070, 115953951, PKP-BETA1 (115960124), 115960680, 115966651, 115968708, PKP3 (115971419), 115972199, 115976988, 115986623, PKP-ALPHA (115994627).

[Reaction sequence 12 (genes listed for only part of it)]
1. Geranylgeranyl diphosphate <=> Prephytoene diphosphate. 2 Geranylgeranyl diphosphate <=> Diphosphate + Prephytoene diphosphate (R02065, EC 2.5.1.32). Catalysed by 15-cis-phytoene synthase: 115954714, 115954715, 115956944, 115975130, PSY (115976198).
2. Prephytoene diphosphate <=> 15-cis-Phytoene. Prephytoene diphosphate <=> Diphosphate + 15-cis-Phytoene (R04218, EC 2.5.1.32). Catalysed by 15-cis-phytoene synthase: 115954714, 115954715, 115956944, 115975130, PSY.
3. 15-cis-Phytoene <=> 15,9'-dicis-Phytofluene. 15-cis-Phytoene + Plastoquinone <=> 15,9'-dicis-Phytofluene + Plastoquinol (R09653, EC 1.3.5.5). Catalysed by 15-cis-phytoene desaturase: PDS3 (115949670).
4. 15,9'-dicis-Phytofluene <=> 9,15,9'-tricis-zeta-Carotene. 15,9'-dicis-Phytofluene + Plastoquinone <=> 9,15,9'-tricis-zeta-Carotene + Plastoquinol (R09654, EC 1.3.5.5). Catalysed by 15-cis-phytoene desaturase: PDS3.
5. 9,15,9'-tricis-zeta-Carotene <=> 9,9'-dicis-zeta-Carotene (R09655, EC 5.2.1.12). Catalysed by zeta-carotene isomerase: Z-ISO (115965695).
6. 9,9'-dicis-zeta-Carotene <=> 7,9,9'-tricis-Neurosporene. 9,9'-dicis-zeta-Carotene + Quinone <=> 7,9,9'-tricis-Neurosporene + Hydroquinone (R09656, EC 1.3.5.6). Catalysed by zeta-carotene desaturase: 115980038, 115981676.
7. 7,9,9'-tricis-Neurosporene <=> 7,9,7',9'-tetracis-Lycopene. 7,9,9'-tricis-Neurosporene + Quinone <=> 7,9,7',9'-tetracis-Lycopene + Hydroquinone (R09658, EC 1.3.5.6). Catalysed by zeta-carotene desaturase: 115980038, 115981676.
8. 7,9,7',9'-tetracis-Lycopene <=> Lycopene (R07512, EC 5.2.1.13). Catalysed by prolycopene isomerase: CRTISO (115953799).
9. From the product of step 2: 15-cis-Phytoene <=> all-trans-Phytofluene. Reaction R09692.
10. all-trans-Phytofluene <=> all-trans-zeta-Carotene. all-trans-Phytofluene + Acceptor <=> all-trans-zeta-Carotene + Reduced acceptor (R04787, EC 1.3.5.5). Catalysed by 15-cis-phytoene desaturase: PDS3.
11. all-trans-zeta-Carotene <=> all-trans-Neurosporene. all-trans-zeta-Carotene + Reduced acceptor + Oxygen <=> all-trans-Neurosporene + 2 H2O + Acceptor (R04798, EC 1.3.5.6). Catalysed by zeta-carotene desaturase: 115980038, 115981676.
12. all-trans-Neurosporene <=> Lycopene. all-trans-Neurosporene + Reduced acceptor + Oxygen <=> Lycopene + Acceptor + 2 H2O (R04800, EC 1.3.5.6). Catalysed by zeta-carotene desaturase: 115980038, 115981676.

[Reaction sequence 13]
1. 5-Phospho-alpha-D-ribose 1-diphosphate <=> 1-(5-Phospho-D-ribosyl)-ATP. 1-(5-Phospho-D-ribosyl)-ATP + Diphosphate <=> ATP + 5-Phospho-alpha-D-ribose 1-diphosphate (R01071, EC 2.4.2.17). Catalysed by ATP phosphoribosyltransferase: 115974034, 115977533, 115977534, 115977535, 115987054.
2. 1-(5-Phospho-D-ribosyl)-ATP <=> Phosphoribosyl-AMP. 1-(5-Phospho-D-ribosyl)-ATP + H2O <=> Phosphoribosyl-AMP + Diphosphate (R04035, EC 3.6.1.31). Catalysed by phosphoribosyl-AMP cyclohydrolase / phosphoribosyl-ATP pyrophosphohydrolase: 115958564, 115978198.
3. Phosphoribosyl-AMP <=> 5-(5-Phospho-D-ribosylaminoformimino)-1-(5-phosphoribosyl)-imidazole-4-carboxamide. Phosphoribosyl-AMP + H2O <=> 5-(5-Phospho-D-ribosylaminoformimino)-1-(5-phosphoribosyl)-imidazole-4-carboxamide (R04037, EC 3.5.4.19). Catalysed by phosphoribosyl-AMP cyclohydrolase / phosphoribosyl-ATP pyrophosphohydrolase: 115958564, 115978198.
4. 5-(5-Phospho-D-ribosylaminoformimino)-1-(5-phosphoribosyl)-imidazole-4-carboxamide <=> N-(5'-Phospho-D-1'-ribulosylformimino)-5-amino-1-(5''-phospho-D-ribosyl)-4-imidazolecarboxamide (R04640, EC 5.3.1.16). Catalysed by phosphoribosylformimino-5-aminoimidazole carboxamide ribotide isomerase: 115951392, 115952181.
5. N-(5'-Phospho-D-1'-ribulosylformimino)-5-amino-1-(5''-phospho-D-ribosyl)-4-imidazolecarboxamide <=> D-erythro-1-(Imidazol-4-yl)glycerol 3-phosphate. N-(5'-Phospho-D-1'-ribulosylformimino)-5-amino-1-(5''-phospho-D-ribosyl)-4-imidazolecarboxamide + L-Glutamine <=> D-erythro-1-(Imidazol-4-yl)glycerol 3-phosphate + 1-(5'-Phosphoribosyl)-5-amino-4-imidazolecarboxamide + L-Glutamate (R04558, EC 4.3.2.10). Catalysed by imidazole glycerol-phosphate synthase: AT-HF (115957358).
6. D-erythro-1-(Imidazol-4-yl)glycerol 3-phosphate <=> 3-(Imidazol-4-yl)-2-oxopropyl phosphate. D-erythro-1-(Imidazol-4-yl)glycerol 3-phosphate <=> 3-(Imidazol-4-yl)-2-oxopropyl phosphate + H2O (R03457, EC 4.2.1.19). Catalysed by imidazoleglycerol-phosphate dehydratase: HISN5B (115994836).
7. 3-(Imidazol-4-yl)-2-oxopropyl phosphate <=> L-Histidinol phosphate. L-Histidinol phosphate + 2-Oxoglutarate <=> 3-(Imidazol-4-yl)-2-oxopropyl phosphate + L-Glutamate (R03243, EC 2.6.1.9). Catalysed by histidinol-phosphate aminotransferase: 115975408, 115983960, 115987748.
8. L-Histidinol phosphate <=> L-Histidinol. L-Histidinol phosphate + H2O <=> L-Histidinol + Orthophosphate (R03013, EC 3.1.3.15). Catalysed by inositol-phosphate phosphatase / L-galactose 1-phosphate phosphatase / histidinol-phosphatase: IMPL2 (115969608).
9. L-Histidinol <=> L-Histidinal. L-Histidinol + NAD+ <=> L-Histidinal + NADH + H+ (R03012, EC 1.1.1.23). Catalysed by histidinol dehydrogenase: HDH (115955641).
10. L-Histidinal <=> L-Histidine. L-Histidinal + H2O + NAD+ <=> L-Histidine + NADH + H+ (R01163, EC 1.1.1.23). Catalysed by histidinol dehydrogenase: HDH.

[Reaction sequence 14 (genes listed for only part of it)]
1. 5-Phospho-alpha-D-ribose 1-diphosphate + L-Glutamine <=> 5-Phosphoribosylamine. 5-Phosphoribosylamine + Diphosphate + L-Glutamate <=> L-Glutamine + 5-Phospho-alpha-D-ribose 1-diphosphate + H2O (R01072, EC 2.4.2.14). Catalysed by amidophosphoribosyltransferase: 115968573.
2. 5-Phosphoribosylamine <=> 5'-Phosphoribosylglycinamide. ATP + 5-Phosphoribosylamine + Glycine <=> ADP + Orthophosphate + 5'-Phosphoribosylglycinamide (R04144, EC 6.3.4.13). Catalysed by phosphoribosylamine---glycine ligase: PUR2 (115977568).
3. 5'-Phosphoribosylglycinamide <=> 5'-Phosphoribosyl-N-formylglycinamide. 10-Formyltetrahydrofolate + 5'-Phosphoribosylglycinamide <=> Tetrahydrofolate + 5'-Phosphoribosyl-N-formylglycinamide (R04325, EC 2.1.2.2). Catalysed by phosphoribosylglycinamide formyltransferase: 115963981, 115981687.
4. 5'-Phosphoribosyl-N-formylglycinamide <=> 2-(Formamido)-N1-(5'-phosphoribosyl)acetamidine. ATP + 5'-Phosphoribosyl-N-formylglycinamide + L-Glutamine + H2O <=> ADP + Orthophosphate + 2-(Formamido)-N1-(5'-phosphoribosyl)acetamidine + L-Glutamate (R04463, EC 6.3.5.3). Catalysed by phosphoribosylformylglycinamidine synthase: PUR4 (115955388).
5. 2-(Formamido)-N1-(5'-phosphoribosyl)acetamidine <=> Aminoimidazole ribotide. ATP + 2-(Formamido)-N1-(5'-phosphoribosyl)acetamidine <=> ADP + Orthophosphate + Aminoimidazole ribotide (R04208, EC 6.3.3.1). Catalysed by phosphoribosylformylglycinamidine cyclo-ligase: PUR5 (115990556).
6. Aminoimidazole ribotide <=> 5-Carboxyamino-1-(5-phospho-D-ribosyl)imidazole. Reaction R07404.
7. 5-Carboxyamino-1-(5-phospho-D-ribosyl)imidazole <=> 1-(5-Phospho-D-ribosyl)-5-amino-4-imidazolecarboxylate. Reaction R07405.
- Alternative to steps 6-7: Aminoimidazole ribotide <=> 1-(5-Phospho-D-ribosyl)-5-amino-4-imidazolecarboxylate. 1-(5-Phospho-D-ribosyl)-5-amino-4-imidazolecarboxylate <=> Aminoimidazole ribotide + CO2 (R04209, EC 4.1.1.21). Catalysed by phosphoribosylaminoimidazole carboxylase: 115953009, 115986390.
8. 1-(5-Phospho-D-ribosyl)-5-amino-4-imidazolecarboxylate <=> 1-(5'-Phosphoribosyl)-5-amino-4-(N-succinocarboxamide)-imidazole. ATP + 1-(5-Phospho-D-ribosyl)-5-amino-4-imidazolecarboxylate + L-Aspartate <=> ADP + Orthophosphate + 1-(5'-Phosphoribosyl)-5-amino-4-(N-succinocarboxamide)-imidazole (R04591, EC 6.3.2.6). Catalysed by phosphoribosylaminoimidazole-succinocarboxamide synthase: PUR7 (115960091).
9. 1-(5'-Phosphoribosyl)-5-amino-4-(N-succinocarboxamide)-imidazole <=> 1-(5'-Phosphoribosyl)-5-amino-4-imidazolecarboxamide. 1-(5'-Phosphoribosyl)-5-amino-4-(N-succinocarboxamide)-imidazole <=> Fumarate + 1-(5'-Phosphoribosyl)-5-amino-4-imidazolecarboxamide (R04559, EC 4.3.2.2). Catalysed by adenylosuccinate lyase: 115955089.
10. 1-(5'-Phosphoribosyl)-5-amino-4-imidazolecarboxamide <=> 1-(5'-Phosphoribosyl)-5-formamido-4-imidazolecarboxamide. 10-Formyltetrahydrofolate + 1-(5'-Phosphoribosyl)-5-amino-4-imidazolecarboxamide <=> Tetrahydrofolate + 1-(5'-Phosphoribosyl)-5-formamido-4-imidazolecarboxamide (R04560, EC 2.1.2.3). Catalysed by phosphoribosylaminoimidazolecarboxamide formyltransferase / IMP cyclohydrolase: 115968576.
11. 1-(5'-Phosphoribosyl)-5-formamido-4-imidazolecarboxamide <=> IMP. IMP + H2O <=> 1-(5'-Phosphoribosyl)-5-formamido-4-imidazolecarboxamide (R01127, EC 3.5.4.10). Catalysed by phosphoribosylaminoimidazolecarboxamide formyltransferase / IMP cyclohydrolase: 115968576.

[Reaction sequence 15]
1. L-Methionine <=> S-Adenosyl-L-methionine. Orthophosphate + Diphosphate + S-Adenosyl-L-methionine <=> ATP + L-Methionine + H2O (R00177, EC 2.5.1.6). Catalysed by S-adenosylmethionine synthetase: MAT3 (115952565), SAM-2 (115970907), 115973157, 115980034, MTO3 (115995314).
2. S-Adenosyl-L-methionine <=> S-Adenosylmethioninamine. S-Adenosyl-L-methionine + H+ <=> S-Adenosylmethioninamine + CO2 (R00178, EC 4.1.1.50). Catalysed by S-adenosylmethionine decarboxylase: SAMDC (115975869), 115977307, 115995091, BUD2 (115995334).
3. S-Adenosylmethioninamine <=> 5'-Methylthioadenosine. S-Adenosylmethioninamine + Putrescine <=> 5'-Methylthioadenosine + Spermidine (R01920, EC 2.5.1.16). Catalysed by spermidine synthase: SPDS3 (115960231), 115965642, SPDS1 (115982669).
4. 5'-Methylthioadenosine <=> 5-Methylthio-D-ribose. 5'-Methylthioadenosine + H2O <=> Adenine + 5-Methylthio-D-ribose (R01401, EC 3.2.2.16). Catalysed by 5'-methylthioadenosine nucleosidase: 115967314.
5. 5-Methylthio-D-ribose <=> S-Methyl-5-thio-D-ribose 1-phosphate. ATP + 5-Methylthio-D-ribose <=> ADP + S-Methyl-5-thio-D-ribose 1-phosphate (R04143, EC 2.7.1.100). Catalysed by 5-methylthioribose kinase: MTK (115968214).

The pathway described above: Metabolic pathways - Quercus lobata (valley oak)
KEGG pathway qlo01100
